seed.pwy78 in an organism or community that the file does not name
Subsystem of Methanothermobacter_A_sp_ (MetabioinfomicsLab/Sanguineti_2025_code), a genome-scale metabolic model of an organism or community that the file does not name. It holds 3 reactions and 1 gene.

1. pyruvate ferredoxin oxidoreductase (rxn05938_c0), EC 1.2.7.1, 1.2.7.2
   CO2 + H+ + Acetyl-CoA + 2 Reducedferredoxin <=> Pyruvate + CoA + 2 Oxidizedferredoxin  (cytosol)
   Genes: mca_mca_bin_63425_contig_76848_2498_3601

2. PDH2 (rxn10951_c0), EC 1.2.7.1, 1.2.7.2
   Pyruvate + 2 H+ + CoA + FMN => CO2 + Acetyl-CoA + FMNH2  (cytosol)
   Genes: mca_mca_bin_63425_contig_76848_2498_3601

3. 2-oxobutanoate:ferredoxin 2-oxidoreductase (CoA-propionylating) (rxn05940_c0), EC 1.2.7.1, 1.2.7.2
   CoA + 2-Oxobutyrate + 2 Oxidizedferredoxin => CO2 + H+ + Propionyl-CoA + 2 Reducedferredoxin  (cytosol)
   Genes: mca_mca_bin_63425_contig_76848_2498_3601